One subsystem of SRR9274744.asm1 (Gibbons-Lab/2021_microbiome_course_data), a genome-scale metabolic model of an organism or community that the file does not name: 7 reactions and 4 genes.
The model file names no subsystems; reactions are grouped by the subsystem or pathway that their identifiers have in BiGG, VMH, KEGG or MetaCyc, so a group may be only a fragment of its pathway.

- 2-Methylprop-2-enoyl-CoA + H2O → (S)-3-Hydroxyisobutyryl-CoA in the cytosol. 3-hydroxyacyl-CoA dehydratase (3-hydroxyisobutyryl-CoA) (mitochondria) (EC 4.2.1.17), encoded by k141_131_34.
- Trans-2-Methylbut-2-enoyl-CoA + H2O → (S)-3-Hydroxy-2-methylbutyryl-CoA in the cytosol. 2 Methylprop 2 enoyl CoA  2 Methylbut 2 enoyl CoA (EC 4.2.1.17), encoded by k141_131_34.
- (S)-3-Hydroxy-2-methylbutyryl-CoA + NAD+ ⇌ 2-Methyl-3-acetoacetyl-CoA + H+ + NADH in the cytosol. 3 hydroxyacyl CoA dehydrogenase  2 Methylacetoacetyl CoA (EC 1.1.1.178, 1.1.1.35), encoded by k141_70_35.
- 2-Methyl-3-acetoacetyl-CoA + CoA → Acetyl-CoA + Propanoyl-CoA in the cytosol. 2-Methylacetyl-CoA thiolase (EC 2.3.1.16, 2.3.1.9), no gene assigned.
- 4-Methyl-2-oxopentanoate + CoA + NAD+ ⇌ CO2 + Isovaleryl-CoA + NADH in the cytosol. 2-oxoisovalerate dehydrogenase (acylating; 4-methyl-2-oxopentaoate) (EC 1.2.1.25), encoded by k141_147_12 or (k141_147_12 and k141_70_17).
- 3-Methyl-2-oxobutanoate + CoA + NAD+ → CO2 + Isobutyryl-CoA + NADH in the cytosol. 2-oxoisovalerate dehydrogenase (acylating; 3-methyl-2-oxobutanoate) (EC 1.2.1.25), encoded by k141_147_12 or (k141_147_12 and k141_70_17).
- (S)-3-Methyl-2-oxopentanoate + CoA + NAD+ → 2-Methylbutanoyl-CoA + CO2 + NADH in the cytosol. 2-oxoisovalerate dehydrogenase (acylating; 3-methyl-2-oxopentanoate) (EC 1.2.1.25), encoded by k141_147_12 or (k141_147_12 and k141_70_17).

Subsystem: Valine, leucine and isoleucine degradation